PWY-8425 in an organism or community that the file does not name
Subsystem of GCA_003697165.2 (dienerlab/2026_strain_course), a genome-scale metabolic model of an organism or community that the file does not name. It holds 33 reactions and 11 genes.

reaction | equation | compartment | EC | gene rule | PMID
rxn00598_c0: Succinyl-CoA:acetyl-CoA C-acyltransferase | CoA + 3-Oxoadipyl-CoA => Acetyl-CoA + Succinyl-CoA | cytosol | 2.3.1.16, 2.3.1.9 | CP033092_2_1500 or CP033092_2_1614 or CP033092_2_4437 or CP033092_2_934 | -
rxn00178_c0: Acetyl-CoA:acetyl-CoA C-acetyltransferase | 2 Acetyl-CoA <=> CoA + Acetoacetyl-CoA | cytosol | 2.3.1.16, 2.3.1.9 | CP033092_2_1500 or CP033092_2_1614 or CP033092_2_4437 or CP033092_2_934 | -
rxn01453_c0: (R)-3-Hydroxybutanoyl-CoA:NADP+ oxidoreductase | H+ + NADPH + Acetoacetyl-CoA => NADP + (R)-3-Hydroxybutanoyl-CoA | cytosol | 1.1.1.36 | CP033092_2_1501 or CP033092_2_2790 or CP033092_2_3942 or CP033092_2_4436 | -
rxn02168_c0: (3R)-3-Hydroxybutanoyl-CoA hydro-lyase | (R)-3-Hydroxybutanoyl-CoA <=> H2O + Crotonyl-CoA | cytosol | 4.2.1.55 | CP033092_2_3981 | -
rxn02167_c0: (S)-3-Hydroxybutanoyl-CoA hydro-lyase | (S)-3-Hydroxybutyryl-CoA <=> H2O + Crotonyl-CoA | cytosol | 4.2.1.55 | CP033092_2_3981 | -
rxn03874_c0: rxn03874 | H2O + H+ + Crotonyl-CoA <=> 3-Hydroxybutanoyl-CoA | cytosol | 4.2.1.55 | CP033092_2_3981 | -
rxn13420_c0: 3-Hydroxybutyryl-CoA-hydratase | H2O + H+ + Crotonyl-CoA <=> 3-Hydroxybutyryl-CoA | cytosol | 4.2.1.55 | CP033092_2_3981 or CP033092_2_3982 or CP033092_2_4230 | -
rxn03861_c0: (S)-3-Hydroxybutanoyl-CoA:NADP+ oxidoreductase | 2 H+ + NADPH + Acetoacetyl-CoA => NADP + 3-Hydroxybutanoyl-CoA | cytosol | 1.1.1.36 | CP033092_2_1501 or CP033092_2_2790 or CP033092_2_3942 or CP033092_2_4436 | -
rxn11381_c0: 3_Hydroxybutyryl_CoA_reductase | NAD + M_3_Hydroxybutyryl_CoA <=> 2 H+ + NADH + Acetoacetyl-CoA | cytosol | 1.1.1.36 | CP033092_2_1501 or CP033092_2_2790 or CP033092_2_3942 or CP033092_2_4436 | -
rxn00676_c0: acetyl-CoA:propanoyl-CoA 2-C-acetyltransferase | Acetyl-CoA + Propionyl-CoA <=> CoA + 2-Methylacetoacetyl-CoA | cytosol | 2.3.1.16, 2.3.1.9 | CP033092_2_1500 or CP033092_2_1614 or CP033092_2_4437 or CP033092_2_934 | -
rxn00874_c0: butanoyl-CoA:acetyl-CoA C-butanoyltransferase | Acetyl-CoA + Butyryl-CoA <=> CoA + 3-Oxohexanoyl-CoA | cytosol | 2.3.1.16, 2.3.1.9 | CP033092_2_1500 or CP033092_2_1614 or CP033092_2_4437 or CP033092_2_934 | -
rxn12770_c0: (3R)-3-Hydroxyacyl-CoA:NADP+ oxidoreductase | H+ + NADPH + 3-Oxohexanoyl-CoA <=> NADP + (R)-Hydroxyhexanoyl-CoA | cytosol | 1.1.1.36 | CP033092_2_1501 or CP033092_2_2790 or CP033092_2_3942 or CP033092_2_4436 | -
rxn02680_c0: Octanoyl-CoA:acetyl-CoA C-acyltransferase | Acetyl-CoA + Octanoyl-CoA <=> CoA + 3-Oxodecanoyl-CoA | cytosol | 2.3.1.16, 2.3.1.9 | CP033092_2_1500 or CP033092_2_1614 or CP033092_2_4437 or CP033092_2_934 | -
rxn12767_c0: (3R)-3-Hydroxyacyl-CoA:NADP+ oxidoreductase | H+ + NADPH + 3-Oxodecanoyl-CoA <=> NADP + (R)-Hydroxydecanoyl-CoA | cytosol | 1.1.1.36 | CP033092_2_1501 or CP033092_2_2790 or CP033092_2_3942 or CP033092_2_4436 | -
rxn02804_c0: myristoyl-CoA:acetylCoA C-myristoyltransferase | Acetyl-CoA + Myristoyl-CoA <=> CoA + 3-Oxopalmitoyl-CoA | cytosol | 2.3.1.16, 2.3.1.9 | CP033092_2_1500 or CP033092_2_1614 or CP033092_2_4437 or CP033092_2_934 | -
rxn03243_c0: Decanoyl-CoA:acetyl-CoA C-acyltransferase | Acetyl-CoA + Decanoyl-CoA <=> CoA + 3-Oxododecanoyl-CoA | cytosol | 2.3.1.16, 2.3.1.9 | CP033092_2_1500 or CP033092_2_1614 or CP033092_2_4437 or CP033092_2_934 | -
rxn12768_c0: (R)-Hydroxyacyl-CoA:NADP oxidoreductase | H+ + NADPH + 3-Oxododecanoyl-CoA <=> NADP + (R)-3-Hydroxydodecanoyl-CoA | cytosol | 1.1.1.36 | CP033092_2_1501 or CP033092_2_2790 or CP033092_2_3942 or CP033092_2_4436 | -
rxn03248_c0: Hexanoyl-CoA:acetyl-CoA C-acyltransferase | Acetyl-CoA + Hexanoyl-CoA <=> CoA + 3-Oxooctanoyl-CoA | cytosol | 2.3.1.16, 2.3.1.9 | CP033092_2_1500 or CP033092_2_1614 or CP033092_2_4437 or CP033092_2_934 | -
rxn12771_c0: (3R)-3-Hydroxyacyl-CoA:NADP+ oxidoreductase | H+ + NADPH + 3-Oxooctanoyl-CoA <=> NADP + (R)-Hydroxyoctanoyl-CoA | cytosol | 1.1.1.36 | CP033092_2_1501 or CP033092_2_2790 or CP033092_2_3942 or CP033092_2_4436 | -
rxn03796_c0: rxn03796 | CoA + Benzoyl acetyl-CoA <=> H+ + Acetyl-CoA + Benzoyl-CoA | cytosol | 2.3.1.16, 2.3.1.9 | CP033092_2_1500 or CP033092_2_1614 or CP033092_2_4437 or CP033092_2_934 | -
rxn05831_c0: Acyl-CoA:acetyl-CoA C-acyltransferase | Acetyl-CoA + Acyl-CoA <=> CoA + 3-Oxoacyl-CoA | cytosol | 2.3.1.16, 2.3.1.9 | CP033092_2_1500 or CP033092_2_1614 or CP033092_2_4437 or CP033092_2_934 | -
rxn06038_c0: (3R)-3-Hydroxyacyl-CoA:NADP+ oxidoreductase | NADP + (R)-3-Hydroxyacyl-CoA <=> H+ + NADPH + 3-Oxoacyl-CoA | cytosol | 1.1.1.36 | CP033092_2_1501 or CP033092_2_4436 | -
rxn06510_c0: Lauroyl-CoA:acetyl-CoA C-acyltransferase | Acetyl-CoA + Lauroyl-CoA <=> CoA + 3-Oxotetradecanoyl-CoA | cytosol | 2.3.1.16, 2.3.1.9 | CP033092_2_1500 or CP033092_2_1614 or CP033092_2_4437 or CP033092_2_934 | -
rxn12769_c0: (3R)-3-Hydroxyacyl-CoA:NADP+ oxidoreductase | H+ + NADPH + 3-Oxotetradecanoyl-CoA <=> NADP + (R)-3-hydroxytetradecanoyl-coa | cytosol | 1.1.1.36 | CP033092_2_1501 or CP033092_2_2790 or CP033092_2_3942 or CP033092_2_4436 | -
rxn07681_c0: rxn07681 | Acetyl-CoA + OPC6-CoA <=> CoA + 3-Oxo-OPC8-CoA | cytosol | 2.3.1.16, 2.3.1.9 | CP033092_2_1500 or CP033092_2_1614 or CP033092_2_4437 or CP033092_2_934 | -
rxn07685_c0: rxn07685 | Acetyl-CoA + OPC4-CoA <=> CoA + 3-Oxo-OPC6-CoA | cytosol | 2.3.1.16, 2.3.1.9 | CP033092_2_1500 or CP033092_2_1614 or CP033092_2_4437 or CP033092_2_934 | -
rxn07689_c0: rxn07689 | Acetyl-CoA + (+)-7-Isojasmonic acid CoA <=> CoA + 3-Oxo-OPC4-CoA | cytosol | 2.3.1.16, 2.3.1.9 | CP033092_2_1500 or CP033092_2_1614 or CP033092_2_4437 or CP033092_2_934 | -
rxn07727_c0: rxn07727 | Acetyl-CoA + (4Z,7Z,10Z,13Z,16Z,19Z)-Docosahexaenoyl-CoA <=> CoA + (6Z,9Z,12Z,15Z,18Z,21Z)-3-Oxotetracosahexa-6,9,12,15,18,21-enoyl-CoA | cytosol | 2.3.1.16, 2.3.1.9 | CP033092_2_1500 or CP033092_2_1614 or CP033092_2_4437 or CP033092_2_934 | -
rxn07743_c0: rxn07743 | Acetyl-CoA + (4Z,7Z,10Z,13Z,16Z)-Docosapentaenoyl-CoA <=> CoA + (6Z,9Z,12Z,15Z,18Z)-3-Oxotetracosapenta-6,9,12,15,18-enoyl-CoA | cytosol | 2.3.1.16, 2.3.1.9 | CP033092_2_1500 or CP033092_2_1614 or CP033092_2_4437 or CP033092_2_934 | -
rxn07880_c0: 7-methyl-3-oxo-6-octenoyl-CoA:acetyl-CoA C-acyltransferase | CoA + 7-Methyl-3-oxo-6-octenoyl-CoA <=> Acetyl-CoA + 5-Methylhex-4-enoyl-CoA | cytosol | 2.3.1.16, 2.3.1.9 | CP033092_2_1500 or CP033092_2_1614 or CP033092_2_4437 or CP033092_2_934 | -
rxn07884_c0: 3-methylcrotonyl-CoA:acetyl-CoA C-acyltransferase | CoA + 5-Methyl-3-oxo-4-hexenoyl-CoA <=> H+ + Acetyl-CoA + Dimethylacryloyl-CoA | cytosol | 2.3.1.16, 2.3.1.9 | CP033092_2_1500 or CP033092_2_1614 or CP033092_2_4437 or CP033092_2_934 | -
rxn03288_c0: acetyl-CoA C-acyltransferase, putative / 3-ketoacyl-CoA thiolase, putative | CoA + 3alpha,7alpha-Dihydroxy-5beta-24-oxocholestanoyl-CoA => Propionyl-CoA + Chenodeoxyglycocholoyl-CoA | cytosol | 2.3.1.16, 2.3.1.9 | CP033092_2_1500 or CP033092_2_1614 or CP033092_2_4437 or CP033092_2_934 | -
rxn08767_c0: 3-ketoacyl-CoA thiolase | CoA + 3-Oxostearoyl-CoA => H+ + Acetyl-CoA + Palmitoyl-CoA | cytosol | 2.3.1.16, 2.3.1.9 | CP033092_2_1500 or CP033092_2_1614 or CP033092_2_4437 or CP033092_2_934 | -